Metabolic pathways - Methanococcus maripaludis OS7 (part 1 of 4)
KEGG pathway mmao01100
Organism: Methanococcus maripaludis OS7 (Prokaryotes > Archaea > Methanobacteriota > Methanococcus)
Projected from a reference pathway through KEGG orthologs, so not all of it need apply to this organism.
Class: Pathway map

[2-Oxocarboxylic acid chain extension, 2-oxoglutarate => 2-oxoadipate => 2-oxopimelate => 2-oxosuberate (module M00608, complete in this genome)]
1. 2-Oxoglutarate + Acetyl-CoA <=> (R)-2-Hydroxybutane-1,2,4-tricarboxylate. Acetyl-CoA + H2O + 2-Oxoglutarate <=> (R)-2-Hydroxybutane-1,2,4-tricarboxylate + CoA (R00271, EC 2.3.3.14). Catalysed by methanogen homocitrate synthase: cimA (MMOS7_01840).
2. (R)-2-Hydroxybutane-1,2,4-tricarboxylate <=> (Z)-But-1-ene-1,2,4-tricarboxylate. (R)-2-Hydroxybutane-1,2,4-tricarboxylate <=> (Z)-But-1-ene-1,2,4-tricarboxylate + H2O (R03444, EC 4.2.1.114). Catalysed by methanogen homoaconitase large subunit: leuD (MMOS7_15860); methanogen homoaconitase small subunit: leuD (MMOS7_03940).
3. (Z)-But-1-ene-1,2,4-tricarboxylate <=> Homoisocitrate. Homoisocitrate <=> (Z)-But-1-ene-1,2,4-tricarboxylate + H2O (R04371, EC 4.2.1.114). Catalysed by methanogen homoaconitase large subunit: leuD; methanogen homoaconitase small subunit: leuD.
  Alternative to steps 2-3: (R)-2-Hydroxybutane-1,2,4-tricarboxylate <=> Homoisocitrate (R09720, EC 4.2.1.114). Catalysed by methanogen homoaconitase large subunit: leuD; methanogen homoaconitase small subunit: leuD.
4. Homoisocitrate <=> 2-Oxoadipate. Homoisocitrate + NAD+ <=> 2-Oxoadipate + CO2 + NADH + H+ (R01934, EC 1.1.1.87). Catalysed by methanogen homoisocitrate dehydrogenase: aksF (MMOS7_09540).
5. 2-Oxoadipate + Acetyl-CoA <=> (R)-(Homo)2-citrate. 2-Oxoadipate + Acetyl-CoA + H2O <=> (R)-(Homo)2-citrate + CoA (R08331, EC 2.3.3.-). Catalysed by methanogen homocitrate synthase: cimA.
6. (R)-(Homo)2-citrate <=> cis-(Homo)2-aconitate. (R)-(Homo)2-citrate <=> cis-(Homo)2-aconitate + H2O (R10392, EC 4.2.1.114). Catalysed by methanogen homoaconitase large subunit: leuD; methanogen homoaconitase small subunit: leuD.
7. cis-(Homo)2-aconitate <=> (-)-threo-Iso(homo)2-citrate. cis-(Homo)2-aconitate + H2O <=> (-)-threo-Iso(homo)2-citrate (R10393, EC 4.2.1.114). Catalysed by methanogen homoaconitase large subunit: leuD; methanogen homoaconitase small subunit: leuD.
  Alternative to steps 6-7: (R)-(Homo)2-citrate <=> (-)-threo-Iso(homo)2-citrate (R10391, EC 4.2.1.114). Catalysed by methanogen homoaconitase large subunit: leuD; methanogen homoaconitase small subunit: leuD.
8. (-)-threo-Iso(homo)2-citrate <=> 2-Oxopimelate. (-)-threo-Iso(homo)2-citrate + NAD+ <=> 2-Oxopimelate + CO2 + NADH + H+ (R08214, EC 1.1.1.-). Catalysed by methanogen homoisocitrate dehydrogenase: aksF.
9. 2-Oxopimelate + Acetyl-CoA <=> (R)-(Homo)3-citrate. 2-Oxopimelate + Acetyl-CoA + H2O <=> (R)-(Homo)3-citrate + CoA (R08332, EC 2.3.3.-). Catalysed by methanogen homocitrate synthase: cimA.
10. (R)-(Homo)3-citrate <=> cis-(Homo)3-aconitate. (R)-(Homo)3-citrate <=> cis-(Homo)3-aconitate + H2O (R10395, EC 4.2.1.114). Catalysed by methanogen homoaconitase large subunit: leuD; methanogen homoaconitase small subunit: leuD.
11. cis-(Homo)3-aconitate <=> (-)-threo-Iso(homo)3-citrate. cis-(Homo)3-aconitate + H2O <=> (-)-threo-Iso(homo)3-citrate (R10396, EC 4.2.1.114). Catalysed by methanogen homoaconitase large subunit: leuD; methanogen homoaconitase small subunit: leuD.
  Alternative to steps 10-11: (R)-(Homo)3-citrate <=> (-)-threo-Iso(homo)3-citrate (R10394, EC 4.2.1.114). Catalysed by methanogen homoaconitase large subunit: leuD; methanogen homoaconitase small subunit: leuD.
12. (-)-threo-Iso(homo)3-citrate <=> 2-Oxosuberate. (-)-threo-Iso(homo)3-citrate + NAD+ <=> 2-Oxosuberate + CO2 + NADH + H+ (R08215, EC 1.1.1.-). Catalysed by methanogen homoisocitrate dehydrogenase: aksF.

[Cobalamin biosynthesis, anaerobic, uroporphyrinogen III => sirohydrochlorin => cobyrinate a,c-diamide (module M00924, complete in this genome)]
1. Uroporphyrinogen III <=> Precorrin 2. 2 S-Adenosyl-L-methionine + Uroporphyrinogen III <=> 2 S-Adenosyl-L-homocysteine + Precorrin 2 (R03194, EC 2.1.1.107). Catalysed by uroporphyrin-III C-methyltransferase: cobA (MMOS7_10580).
2. Precorrin 2 <=> Sirohydrochlorin. Precorrin 2 + NAD+ <=> Sirohydrochlorin + NADH + H+ (R03947, EC 1.3.1.76). Catalysed by precorrin-2 dehydrogenase: MMOS7_01190.
3. Sirohydrochlorin <=> Cobalt-sirohydrochlorin. Sirohydrochlorin + Cobalt ion <=> Cobalt-sirohydrochlorin + 2 H+ (R05807, EC 4.99.1.3). Catalysed by sirohydrochlorin cobalto/nickelchelatase: cbiX (MMOS7_01950).
4. Cobalt-sirohydrochlorin <=> Cobalt-factor III. Cobalt-sirohydrochlorin + S-Adenosyl-L-methionine <=> Cobalt-factor III + S-Adenosyl-L-homocysteine (R05808, EC 2.1.1.151). Catalysed by precorrin-2/cobalt-factor-2 C20-methyltransferase: cbiL (MMOS7_03540).
5. Cobalt-factor III <=> Cobalt-precorrin 4. S-Adenosyl-L-methionine + Cobalt-factor III + Reduced acceptor <=> S-Adenosyl-L-homocysteine + Cobalt-precorrin 4 + Acceptor (R11580, EC 2.1.1.272). Catalysed by precorrin-3B C17-methyltransferase / cobalt-factor III methyltransferase: cbiH (MMOS7_10290).
6. Cobalt-precorrin 4 <=> Cobalt-precorrin 5A. Cobalt-precorrin 4 + S-Adenosyl-L-methionine <=> Cobalt-precorrin 5A + S-Adenosyl-L-homocysteine (R05810, EC 2.1.1.271). Catalysed by precorrin-4/cobalt-precorrin-4 C11-methyltransferase: cbiF (MMOS7_17750).
7. Cobalt-precorrin 5A <=> Cobalt-precorrin 5B. Cobalt-precorrin 5A + H2O <=> Cobalt-precorrin 5B + Acetaldehyde (R07772, EC 3.7.1.12). Catalysed by cobalt-precorrin 5A hydrolase: cbiG (MMOS7_17030).
8. Cobalt-precorrin 5B <=> Cobalt-precorrin 6. Cobalt-precorrin 5B + S-Adenosyl-L-methionine <=> Cobalt-precorrin 6 + S-Adenosyl-L-homocysteine (R07773, EC 2.1.1.195). Catalysed by cobalt-precorrin-5B (C1)-methyltransferase: cbiD (MMOS7_13110).
9. Cobalt-precorrin 6 <=> Cobalt-dihydro-precorrin 6. Cobalt-precorrin 6 + NADH + H+ <=> Cobalt-dihydro-precorrin 6 + NAD+ (R05812, EC 1.3.1.106). Catalysed by precorrin-6A/cobalt-precorrin-6A reductase: cbiJ (MMOS7_06430).
10. Cobalt-dihydro-precorrin 6 <=> Cobalt-precorrin 7. Cobalt-dihydro-precorrin 6 + S-Adenosyl-L-methionine <=> Cobalt-precorrin 7 + S-Adenosyl-L-homocysteine + CO2 (R07774, EC 2.1.1.196). Catalysed by cobalt-precorrin-6B (C15)-methyltransferase: cbiT (MMOS7_13290).
11. Cobalt-precorrin 7 <=> Cobalt-precorrin 8. Cobalt-precorrin 7 + S-Adenosyl-L-methionine <=> Cobalt-precorrin 8 + S-Adenosyl-L-homocysteine (R07775, EC 2.1.1.289). Catalysed by cobalt-precorrin-7 (C5)-methyltransferase: cbiE (MMOS7_13350).
12. Cobalt-precorrin 8 <=> Cobyrinate (R05814, EC 5.4.99.60). Catalysed by precorrin-8X/cobalt-precorrin-8 methylmutase: cbiC (MMOS7_03650).
13. Cobyrinate <=> Cob(II)yrinate a,c diamide. Cobyrinate + 2 L-Glutamine + 2 ATP + 2 H2O <=> Cob(II)yrinate a,c diamide + 2 L-Glutamate + 2 ADP + 2 Orthophosphate (R05815, EC 6.3.5.11). Catalysed by cobyrinic acid a,c-diamide synthase: MMOS7_15840.

[Glycolysis (Embden-Meyerhof pathway), glucose => pyruvate (module M00001, complete in this genome)]
1. alpha-D-Glucose <=> alpha-D-Glucose 6-phosphate. alpha-D-Glucose + ADP <=> alpha-D-Glucose 6-phosphate + AMP (R09085, EC 2.7.1.147). Catalysed by ADP-dependent phosphofructokinase/glucokinase: pfkC (MMOS7_14030).
2. alpha-D-Glucose 6-phosphate <=> D-Fructose 6-phosphate (R13199, EC 5.3.1.9). Catalysed by glucose-6-phosphate isomerase: pgi (MMOS7_14020).
3. D-Fructose 6-phosphate <=> D-Fructose 1,6-bisphosphate. ADP + D-Fructose 6-phosphate <=> AMP + D-Fructose 1,6-bisphosphate (R05805, EC 2.7.1.146). Catalysed by ADP-dependent phosphofructokinase/glucokinase: pfkC.
4. D-Fructose 1,6-bisphosphate <=> Glycerone phosphate + D-Glyceraldehyde 3-phosphate (R01068, EC 4.1.2.13). Catalysed by fructose 1,6-bisphosphate aldolase/phosphatase: fbpA (MMOS7_03510); fructose-bisphosphate aldolase / 6-deoxy-5-ketofructose 1-phosphate synthase: fba (MMOS7_03270); fructose-bisphosphate aldolase / 2-amino-3,7-dideoxy-D-threo-hept-6-ulosonate synthase: MMOS7_07320.
5. Glycerone phosphate <=> D-Glyceraldehyde 3-phosphate. D-Glyceraldehyde 3-phosphate <=> Glycerone phosphate (R01015, EC 5.3.1.1). Catalysed by triosephosphate isomerase (TIM): tpiA (MMOS7_07330).
6. D-Glyceraldehyde 3-phosphate <=> 3-Phospho-D-glyceroyl phosphate. D-Glyceraldehyde 3-phosphate + Orthophosphate + NAD+ <=> 3-Phospho-D-glyceroyl phosphate + NADH + H+ (R01061, EC 1.2.1.59). Catalysed by glyceraldehyde-3-phosphate dehydrogenase (NAD(P)+) (phosphorylating): gap (MMOS7_03600). Alternatively: D-Glyceraldehyde 3-phosphate + Orthophosphate + NADP+ <=> 3-Phospho-D-glyceroyl phosphate + NADPH + H+ (R01063, EC 1.2.1.59). Catalysed by glyceraldehyde-3-phosphate dehydrogenase (NAD(P)+) (phosphorylating): gap.
7. 3-Phospho-D-glyceroyl phosphate <=> 3-Phospho-D-glycerate. ATP + 3-Phospho-D-glycerate <=> ADP + 3-Phospho-D-glyceroyl phosphate (R01512, EC 2.7.2.3). Catalysed by phosphoglycerate kinase: pgk (MMOS7_16430).
  Alternative to steps 6-7: D-Glyceraldehyde 3-phosphate <=> 3-Phospho-D-glycerate. D-Glyceraldehyde 3-phosphate + H2O + 2 Oxidized ferredoxin <=> 3-Phospho-D-glycerate + 2 H+ + 2 Reduced ferredoxin (R07159, EC 1.2.7.6). Catalysed by glyceraldehyde-3-phosphate dehydrogenase (ferredoxin): gor (MMOS7_10210).
8. 3-Phospho-D-glycerate <=> 2-Phospho-D-glycerate. 2-Phospho-D-glycerate <=> 3-Phospho-D-glycerate (R01518, EC 5.4.2.12). Catalysed by 2,3-bisphosphoglycerate-independent phosphoglycerate mutase: apgM (MMOS7_01420), MMOS7_06420, apgM (MMOS7_15460).
9. 2-Phospho-D-glycerate <=> Phosphoenolpyruvate. 2-Phospho-D-glycerate <=> Phosphoenolpyruvate + H2O (R00658, EC 4.2.1.11). Catalysed by enolase 1/2/3: eno (MMOS7_04110).
10. Phosphoenolpyruvate <=> Pyruvate. ATP + Pyruvate <=> ADP + Phosphoenolpyruvate (R00200, EC 2.7.1.40). Catalysed by pyruvate kinase: pyk (MMOS7_17180).

[Methanogenesis, CO2 => methane (module M00567, complete in this genome)]
1. CO2 <=> Formylmethanofuran. Formylmethanofuran + 2 Oxidized ferredoxin + H2O <=> Methanofuran + 2 Reduced ferredoxin + CO2 + 2 H+ (R03015, EC 1.2.7.12). Catalysed by formylmethanofuran dehydrogenase subunit A: fmdA (MMOS7_05490), fwdA (MMOS7_13560); formylmethanofuran dehydrogenase subunit B: fmdB (MMOS7_05510), fmdB (MMOS7_05520), fwdB (MMOS7_08890), fwdB (MMOS7_18060); formylmethanofuran dehydrogenase subunit C: fmdC (MMOS7_05500), fwdC (MMOS7_13570); formylmethanofuran dehydrogenase subunit D: fwdD (MMOS7_13550); 4Fe-4S ferredoxin: fwdE (MMOS7_13520); 4Fe-4S ferredoxin: fwdF (MMOS7_13530); 4Fe-4S ferredoxin: fwdG (MMOS7_13540); formylmethanofuran dehydrogenase subunit E: fmdE (MMOS7_02330), fmdE (MMOS7_05480), MMOS7_10570.
2. Formylmethanofuran <=> 5-Formyl-5,6,7,8-tetrahydromethanopterin. Formylmethanofuran + 5,6,7,8-Tetrahydromethanopterin <=> Methanofuran + 5-Formyl-5,6,7,8-tetrahydromethanopterin (R03390, EC 2.3.1.101). Catalysed by formylmethanofuran--tetrahydromethanopterin N-formyltransferase: ftr (MMOS7_17220).
3. 5-Formyl-5,6,7,8-tetrahydromethanopterin <=> 5,10-Methenyltetrahydromethanopterin. 5,10-Methenyltetrahydromethanopterin + H2O <=> 5-Formyl-5,6,7,8-tetrahydromethanopterin + H+ (R03464, EC 3.5.4.27). Catalysed by methenyltetrahydromethanopterin cyclohydrolase: mch (MMOS7_12990).
4. 5,10-Methenyltetrahydromethanopterin <=> 5,10-Methylenetetrahydromethanopterin. 5,10-Methylenetetrahydromethanopterin + Coenzyme F420 + H+ <=> 5,10-Methenyltetrahydromethanopterin + Reduced coenzyme F420 (R04456, EC 1.5.98.1). Catalysed by methylenetetrahydromethanopterin dehydrogenase: mtd (MMOS7_03850). Alternatively: 5,10-Methenyltetrahydromethanopterin + Hydrogen <=> 5,10-Methylenetetrahydromethanopterin + H+ (R04455, EC 1.12.98.2). Catalysed by 5,10-methenyltetrahydromethanopterin hydrogenase: hmd (MMOS7_01580).
5. 5,10-Methylenetetrahydromethanopterin <=> 5-Methyl-5,6,7,8-tetrahydromethanopterin. 5,10-Methylenetetrahydromethanopterin + Reduced coenzyme F420 <=> 5-Methyl-5,6,7,8-tetrahydromethanopterin + Coenzyme F420 (R04464, EC 1.5.98.2). Catalysed by 5,10-methylenetetrahydromethanopterin reductase: mer (MMOS7_00840).
6. 5-Methyl-5,6,7,8-tetrahydromethanopterin + Coenzyme M => 2-(Methylthio)ethanesulfonate. 5-Methyl-5,6,7,8-tetrahydromethanopterin + Coenzyme M + 2 Sodium cation(side 1) <=> 5,6,7,8-Tetrahydromethanopterin + 2-(Methylthio)ethanesulfonate + 2 Sodium cation(side 2) (R04347, EC 7.2.1.4). Catalysed by tetrahydromethanopterin S-methyltransferase subunit A: mtrA (MMOS7_16760), mtrA (MMOS7_16770); tetrahydromethanopterin S-methyltransferase subunit B: mtrB (MMOS7_16750); tetrahydromethanopterin S-methyltransferase subunit C: mtrC (MMOS7_16740); tetrahydromethanopterin S-methyltransferase subunit D: mtrD (MMOS7_16730); tetrahydromethanopterin S-methyltransferase subunit E: mtrE (MMOS7_16720); tetrahydromethanopterin S-methyltransferase subunit G: mtrG (MMOS7_16780); tetrahydromethanopterin S-methyltransferase subunit H: mtrH (MMOS7_16790).
7. 2-(Methylthio)ethanesulfonate + Coenzyme B <=> Methane + Coenzyme M 7-mercaptoheptanoylthreonine-phosphate heterodisulfide. Coenzyme B + 2-(Methylthio)ethanesulfonate <=> Coenzyme M 7-mercaptoheptanoylthreonine-phosphate heterodisulfide + Methane (R04541, EC 2.8.4.1). Catalysed by methyl-coenzyme M reductase alpha subunit: mcrA (MMOS7_16710); methyl-coenzyme M reductase beta subunit: mcrB (MMOS7_16670); methyl-coenzyme M reductase gamma subunit: mcrG (MMOS7_16700).
8. Coenzyme M 7-mercaptoheptanoylthreonine-phosphate heterodisulfide <=> Coenzyme B + Coenzyme M. Coenzyme B + Coenzyme M + 2 Oxidized ferredoxin <=> Coenzyme M 7-mercaptoheptanoylthreonine-phosphate heterodisulfide + 2 Reduced ferredoxin + 2 H+ (R11931, EC 1.8.7.3). Catalysed by heterodisulfide reductase subunit A2: hdrA (MMOS7_08880), hdrA (MMOS7_18120); heterodisulfide reductase subunit B2: hdrB (MMOS7_11480), hdrB (MMOS7_12630); heterodisulfide reductase subunit C2: hdrC (MMOS7_11490), hdrC (MMOS7_12620). Alternatively: Coenzyme B + Coenzyme M + 2 Coenzyme F420 + 2 Reduced ferredoxin + 2 H+ <=> Coenzyme M 7-mercaptoheptanoylthreonine-phosphate heterodisulfide + 2 Reduced coenzyme F420 + 2 Oxidized ferredoxin (R11928, EC 1.8.98.4). Catalysed by heterodisulfide reductase subunit A2: hdrA; heterodisulfide reductase subunit B2: hdrB; heterodisulfide reductase subunit C2: hdrC. Alternatively: Coenzyme B + Coenzyme M + 2 Reduced ferredoxin + 2 H+ <=> Coenzyme M 7-mercaptoheptanoylthreonine-phosphate heterodisulfide + 2 Oxidized ferredoxin + 2 Hydrogen (R11943, EC 1.8.98.5). Catalysed by heterodisulfide reductase subunit A2: hdrA; heterodisulfide reductase subunit B2: hdrB; heterodisulfide reductase subunit C2: hdrC; F420-non-reducing hydrogenase large subunit: vhcA (MMOS7_08860), vhuA (MMOS7_18090); F420-non-reducing hydrogenase iron-sulfur subunit: vhcD (MMOS7_08840), vhuD (MMOS7_18110); F420-non-reducing hydrogenase small subunit: vhcG (MMOS7_08850), vhuG (MMOS7_18100). Alternatively: Coenzyme B + Coenzyme M + 2 Reduced ferredoxin + 2 CO2 + 2 H+ <=> Coenzyme M 7-mercaptoheptanoylthreonine-phosphate heterodisulfide + 2 Oxidized ferredoxin + 2 Formate (R11944, EC 1.8.98.6). Catalysed by formate dehydrogenase (coenzyme F420) beta subunit: fdhB (MMOS7_01700), fdhB (MMOS7_14040); heterodisulfide reductase subunit A2: hdrA; heterodisulfide reductase subunit B2: hdrB; heterodisulfide reductase subunit C2: hdrC; F420-non-reducing hydrogenase iron-sulfur subunit: vhcD, vhuD; formate dehydrogenase (coenzyme F420) alpha subunit: fdhA (MMOS7_01690), fdhA (MMOS7_14050).

[Valine/isoleucine biosynthesis, pyruvate => valine / 2-oxobutanoate => isoleucine (module M00019, complete in this genome)]
1. Pyruvate <=> (S)-2-Acetolactate. (S)-2-Acetolactate + CO2 <=> 2 Pyruvate (R00226, EC 2.2.1.6). Catalysed by acetolactate synthase I/II/III large subunit: MMOS7_01730, ilvB (MMOS7_06960); acetolactate synthase I/III small subunit: ilvN (MMOS7_06970).
2. (S)-2-Acetolactate <=> 3-Hydroxy-3-methyl-2-oxobutanoic acid (R05071, EC 1.1.1.86). Catalysed by ketol-acid reductoisomerase: ilvC (MMOS7_07000).
3. 3-Hydroxy-3-methyl-2-oxobutanoic acid => (R)-2,3-Dihydroxy-3-methylbutanoate. (R)-2,3-Dihydroxy-3-methylbutanoate + NADP+ <=> 3-Hydroxy-3-methyl-2-oxobutanoic acid + NADPH + H+ (R04440, EC 1.1.1.86). Catalysed by ketol-acid reductoisomerase: ilvC.
  Alternative to steps 2-3: (S)-2-Acetolactate => (R)-2,3-Dihydroxy-3-methylbutanoate. (R)-2,3-Dihydroxy-3-methylbutanoate + NADP+ <=> (S)-2-Acetolactate + NADPH + H+ (R04439, EC 1.1.1.86). Catalysed by ketol-acid reductoisomerase: ilvC.
4. (R)-2,3-Dihydroxy-3-methylbutanoate <=> 3-Methyl-2-oxobutanoic acid. (R)-2,3-Dihydroxy-3-methylbutanoate <=> 3-Methyl-2-oxobutanoic acid + H2O (R04441, EC 4.2.1.9). Catalysed by dihydroxy-acid dehydratase: ilvD (MMOS7_03520).
5. 3-Methyl-2-oxobutanoic acid <=> L-Valine. L-Valine + 2-Oxoglutarate <=> 3-Methyl-2-oxobutanoic acid + L-Glutamate (R01214, EC 2.6.1.42). Catalysed by branched-chain amino acid aminotransferase: ilvE (MMOS7_01630).
6. New starting compound: 2-Oxobutanoate <=> (S)-2-Aceto-2-hydroxybutanoate. Pyruvate + 2-Oxobutanoate <=> (S)-2-Aceto-2-hydroxybutanoate + CO2 (R08648, EC 2.2.1.6). Catalysed by acetolactate synthase I/II/III large subunit: MMOS7_01730, ilvB; acetolactate synthase I/III small subunit: ilvN.
7. (S)-2-Aceto-2-hydroxybutanoate <=> (R)-3-Hydroxy-3-methyl-2-oxopentanoate (R05069, EC 1.1.1.86). Catalysed by ketol-acid reductoisomerase: ilvC.
8. (R)-3-Hydroxy-3-methyl-2-oxopentanoate => (R)-2,3-Dihydroxy-3-methylpentanoate. (R)-2,3-Dihydroxy-3-methylpentanoate + NADP+ <=> (R)-3-Hydroxy-3-methyl-2-oxopentanoate + NADPH + H+ (R05068, EC 1.1.1.86). Catalysed by ketol-acid reductoisomerase: ilvC.
9. (R)-2,3-Dihydroxy-3-methylpentanoate <=> (S)-3-Methyl-2-oxopentanoic acid. (R)-2,3-Dihydroxy-3-methylpentanoate <=> (S)-3-Methyl-2-oxopentanoic acid + H2O (R05070, EC 4.2.1.9). Catalysed by dihydroxy-acid dehydratase: ilvD.
10. (S)-3-Methyl-2-oxopentanoic acid <=> L-Isoleucine. L-Isoleucine + 2-Oxoglutarate <=> (S)-3-Methyl-2-oxopentanoic acid + L-Glutamate (R02199, EC 2.6.1.42). Catalysed by branched-chain amino acid aminotransferase: ilvE.

[Lysine biosynthesis, DAP aminotransferase pathway, aspartate => lysine (module M00527, complete in this genome)]
1. L-Aspartate <=> 4-Phospho-L-aspartate. ATP + L-Aspartate <=> ADP + 4-Phospho-L-aspartate (R00480, EC 2.7.2.4). Catalysed by aspartate kinase: MMOS7_11110.
2. 4-Phospho-L-aspartate <=> L-Aspartate 4-semialdehyde. L-Aspartate 4-semialdehyde + Orthophosphate + NADP+ <=> 4-Phospho-L-aspartate + NADPH + H+ (R02291, EC 1.2.1.11). Catalysed by aspartate-semialdehyde dehydrogenase: asd (MMOS7_14960).
3. L-Aspartate 4-semialdehyde <=> (2S,4S)-4-Hydroxy-2,3,4,5-tetrahydrodipicolinate. L-Aspartate 4-semialdehyde + Pyruvate <=> (2S,4S)-4-Hydroxy-2,3,4,5-tetrahydrodipicolinate + H2O (R10147, EC 4.3.3.7). Catalysed by 4-hydroxy-tetrahydrodipicolinate synthase: dapA (MMOS7_06190).
4. (2S,4S)-4-Hydroxy-2,3,4,5-tetrahydrodipicolinate <=> 2,3,4,5-Tetrahydrodipicolinate. 2,3,4,5-Tetrahydrodipicolinate + NAD+ + H2O <=> (2S,4S)-4-Hydroxy-2,3,4,5-tetrahydrodipicolinate + NADH + H+ (R04198, EC 1.17.1.8). Catalysed by 4-hydroxy-tetrahydrodipicolinate reductase: dapB (MMOS7_09990). Alternatively: 2,3,4,5-Tetrahydrodipicolinate + NADP+ + H2O <=> (2S,4S)-4-Hydroxy-2,3,4,5-tetrahydrodipicolinate + NADPH + H+ (R04199, EC 1.17.1.8). Catalysed by 4-hydroxy-tetrahydrodipicolinate reductase: dapB.
5. 2,3,4,5-Tetrahydrodipicolinate <=> LL-2,6-Diaminoheptanedioate. LL-2,6-Diaminoheptanedioate + 2-Oxoglutarate <=> 2,3,4,5-Tetrahydrodipicolinate + L-Glutamate + H2O (R07613, EC 2.6.1.83). Catalysed by LL-diaminopimelate aminotransferase: MMOS7_16380.
6. LL-2,6-Diaminoheptanedioate <=> meso-2,6-Diaminoheptanedioate (R02735, EC 5.1.1.7). Catalysed by diaminopimelate epimerase: dapF (MMOS7_09930).
7. meso-2,6-Diaminoheptanedioate <=> L-Lysine. meso-2,6-Diaminoheptanedioate <=> L-Lysine + CO2 (R00451, EC 4.1.1.20). Catalysed by diaminopimelate decarboxylase: lysA (MMOS7_13080).

[Methanogenesis, acetate => methane (module M00357, complete in this genome)]
1. Acetate <=> Acetyl phosphate. Reaction R00315. No gene is listed for this step.
2. Acetyl phosphate <=> Acetyl-CoA. Reaction R00230. No gene is listed for this step.
  Alternative to steps 1-2: Acetate <=> Acetyl-CoA. ATP + Acetate + CoA <=> AMP + Diphosphate + Acetyl-CoA (R00235, EC 6.2.1.1). Catalysed by acetyl-CoA synthetase: acsA (MMOS7_01790), MMOS7_13810.
3. Acetyl-CoA <=> 5-Methyl-5,6,7,8-tetrahydromethanopterin. Acetyl-CoA + 5,6,7,8-Tetrahydromethanopterin <=> CoA + 5-Methyl-5,6,7,8-tetrahydromethanopterin + CO (R09096). Catalysed by acetyl-CoA decarbonylase/synthase, CODH/ACS complex subunit beta: cdhC (MMOS7_10750); acetyl-CoA decarbonylase/synthase, CODH/ACS complex subunit delta: cdhD (MMOS7_10730); acetyl-CoA decarbonylase/synthase, CODH/ACS complex subunit gamma: cdhE (MMOS7_10720).
4. 5-Methyl-5,6,7,8-tetrahydromethanopterin + Coenzyme M => 2-(Methylthio)ethanesulfonate. Reaction R04347 (mtrA, mtrB, mtrC, mtrD, mtrE, mtrG, mtrH), as in step 6 of module M00567.
5. 2-(Methylthio)ethanesulfonate + Coenzyme B <=> Methane + Coenzyme M 7-mercaptoheptanoylthreonine-phosphate heterodisulfide. Reaction R04541 (mcrA, mcrB, mcrG), as in step 7 of module M00567.
6. Coenzyme M 7-mercaptoheptanoylthreonine-phosphate heterodisulfide <=> Coenzyme B + Coenzyme M. Reaction R11931 (hdrA, hdrB, hdrC), as in step 8 of module M00567. Alternatively: Reaction R11928 (hdrA, hdrB, hdrC), as in step 8 of module M00567. Alternatively: Reaction R11943 (hdrA, hdrB, hdrC, vhcA, vhuA, vhcD, vhuD, vhcG, vhuG), as in step 8 of module M00567. Alternatively: Reaction R11944 (fdhB, hdrA, hdrB, hdrC, vhcD, vhuD, fdhA), as in step 8 of module M00567.

[C5 isoprenoid biosynthesis, mevalonate pathway, archaea (module M00849, complete in this genome)]
1. Acetyl-CoA <=> Acetoacetyl-CoA. 2 Acetyl-CoA <=> CoA + Acetoacetyl-CoA (R00238, EC 2.3.1.9). Catalysed by acetyl-CoA C-acetyltransferase: MMOS7_13200.
2. Acetoacetyl-CoA + Acetyl-CoA <=> (S)-3-Hydroxy-3-methylglutaryl-CoA. (S)-3-Hydroxy-3-methylglutaryl-CoA + CoA <=> Acetyl-CoA + H2O + Acetoacetyl-CoA (R01978, EC 2.3.3.10). Catalysed by hydroxymethylglutaryl-CoA synthase: MMOS7_13190.
3. (S)-3-Hydroxy-3-methylglutaryl-CoA <=> (R)-Mevalonate. (R)-Mevalonate + CoA + 2 NADP+ <=> (S)-3-Hydroxy-3-methylglutaryl-CoA + 2 NADPH + 2 H+ (R02082, EC 1.1.1.34). Catalysed by hydroxymethylglutaryl-CoA reductase (NADPH): hmgA (MMOS7_01170).
4. (R)-Mevalonate <=> (R)-5-Phosphomevalonate. ATP + (R)-Mevalonate <=> ADP + (R)-5-Phosphomevalonate (R02245, EC 2.7.1.36). Catalysed by mevalonate kinase: mvk (MMOS7_14390).
5. (R)-5-Phosphomevalonate <=> trans-Anhydromevalonate 5-phosphate. (R)-5-Phosphomevalonate <=> trans-Anhydromevalonate 5-phosphate + H2O (R12894, EC 4.2.1.182). Catalysed by phosphomecalonate degydratase small subunit: MMOS7_09770; phosphomecalonate degydratase large subunit: MMOS7_17760.
6. trans-Anhydromevalonate 5-phosphate <=> Isopentenyl phosphate. trans-Anhydromevalonate 5-phosphate <=> Isopentenyl phosphate + CO2 (R12895, EC 4.1.1.126). Catalysed by flavin prenyltransferase: MMOS7_16630; anhydromevalonate phosphate decarboxylase: MMOS7_13950.
7. From the product of step 3: (R)-Mevalonate <=> (R)-Mevalonate 3-phosphate. Reaction R10779. No gene is listed for this step.
8. (R)-Mevalonate 3-phosphate <=> (R)-Mevalonate 3,5-bisphosphate. Reaction R10780. No gene is listed for this step.
9. (R)-Mevalonate 3,5-bisphosphate <=> Isopentenyl phosphate. Reaction R10781. No gene is listed for this step.
10. Isopentenyl phosphate <=> Isopentenyl diphosphate. ATP + Isopentenyl phosphate <=> ADP + Isopentenyl diphosphate (R10093, EC 2.7.4.26). Catalysed by isopentenyl phosphate kinase: MMOS7_17590.
11. Isopentenyl diphosphate <=> Dimethylallyl diphosphate (R01123, EC 5.3.3.2). Catalysed by isopentenyl-diphosphate Delta-isomerase: fni (MMOS7_00690).

[Incomplete reductive citrate cycle, acetyl-CoA => oxoglutarate (module M00620, complete in this genome)]
1. Acetyl-CoA <=> Pyruvate. 2 Reduced ferredoxin + Acetyl-CoA + CO2 + 2 H+ <=> 2 Oxidized ferredoxin + Pyruvate + CoA (R01196, EC 1.2.7.1, 1.2.7.11). Catalysed by pyruvate ferredoxin oxidoreductase alpha subunit: porA (MMOS7_16110); pyruvate ferredoxin oxidoreductase beta subunit: porB (MMOS7_16100); pyruvate ferredoxin oxidoreductase delta subunit: MMOS7_14150, porC (MMOS7_16120); pyruvate ferredoxin oxidoreductase gamma subunit: porD (MMOS7_16130); 2-oxoglutarate/2-oxoacid ferredoxin oxidoreductase subunit alpha: MMOS7_00030, korA (MMOS7_03400); 2-oxoglutarate/2-oxoacid ferredoxin oxidoreductase subunit beta: korB (MMOS7_03390), MMOS7_14200.
2. Pyruvate <=> Oxaloacetate. ATP + Pyruvate + HCO3- <=> ADP + Orthophosphate + Oxaloacetate (R00344, EC 6.4.1.1). Catalysed by pyruvate carboxylase subunit A: pycA (MMOS7_03750); pyruvate carboxylase subunit B: pycB (MMOS7_03740).
3. Oxaloacetate <=> (S)-Malate. (S)-Malate + NAD+ <=> Oxaloacetate + NADH + H+ (R00342, EC 1.1.1.37). Catalysed by malate dehydrogenase: mdh (MMOS7_06910).
4. (S)-Malate <=> Fumarate. (S)-Malate <=> Fumarate + H2O (R01082, EC 4.2.1.2). Catalysed by fumarate hydratase subunit alpha: ttdA (MMOS7_01610); fumarate hydratase subunit beta: ttdB (MMOS7_16580).
5. Fumarate <=> Succinate. Fumarate + Coenzyme M + Coenzyme B <=> Succinate + Coenzyme M 7-mercaptoheptanoylthreonine-phosphate heterodisulfide (R10660, EC 1.3.4.1). Catalysed by fumarate reductase (CoM/CoB) subunit A: tfrA (MMOS7_13840); fumarate reductase (CoM/CoB) subunit B: tfrB (MMOS7_11760).
6. Succinate <=> Succinyl-CoA. ATP + Succinate + CoA <=> ADP + Orthophosphate + Succinyl-CoA (R00405, EC 6.2.1.5). Catalysed by succinyl-CoA synthetase alpha subunit: sucD (MMOS7_10470); succinyl-CoA synthetase beta subunit: sucC (MMOS7_12130).
7. Succinyl-CoA <=> 2-Oxoglutarate. 2 Reduced ferredoxin + Succinyl-CoA + CO2 + 2 H+ <=> 2 Oxidized ferredoxin + 2-Oxoglutarate + CoA (R01197, EC 1.2.7.11, 1.2.7.3). Catalysed by 2-oxoglutarate/2-oxoacid ferredoxin oxidoreductase subunit alpha: MMOS7_00030, korA; 2-oxoglutarate/2-oxoacid ferredoxin oxidoreductase subunit beta: korB, MMOS7_14200; 2-oxoglutarate ferredoxin oxidoreductase subunit delta: MMOS7_18020; 2-oxoglutarate ferredoxin oxidoreductase subunit gamma: MMOS7_14190.

[Tryptophan biosynthesis, chorismate => tryptophan (module M00023, complete in this genome)]
1. Chorismate <=> Anthranilate. Chorismate + Ammonia <=> Anthranilate + Pyruvate + H2O (R00985, EC 4.1.3.27). Catalysed by anthranilate synthase component I: trpE (MMOS7_11000); anthranilate synthase component II: trpG (MMOS7_10990). Alternatively: Chorismate + L-Glutamine <=> Anthranilate + Pyruvate + L-Glutamate (R00986, EC 4.1.3.27). Catalysed by anthranilate synthase component I: trpE; anthranilate synthase component II: trpG.
2. Anthranilate <=> N-(5-Phospho-D-ribosyl)anthranilate. N-(5-Phospho-D-ribosyl)anthranilate + Diphosphate <=> Anthranilate + 5-Phospho-alpha-D-ribose 1-diphosphate (R01073, EC 2.4.2.18). Catalysed by anthranilate phosphoribosyltransferase: trpD (MMOS7_11010).
3. N-(5-Phospho-D-ribosyl)anthranilate <=> 1-(2-Carboxyphenylamino)-1-deoxy-D-ribulose 5-phosphate (R03509, EC 5.3.1.24). Catalysed by phosphoribosylanthranilate isomerase: trpF (MMOS7_10980).
4. 1-(2-Carboxyphenylamino)-1-deoxy-D-ribulose 5-phosphate <=> Indoleglycerol phosphate. 1-(2-Carboxyphenylamino)-1-deoxy-D-ribulose 5-phosphate <=> Indoleglycerol phosphate + CO2 + H2O (R03508, EC 4.1.1.48). Catalysed by indole-3-glycerol phosphate synthase: trpC (MMOS7_11020).
5. Indoleglycerol phosphate <=> L-Tryptophan. L-Serine + Indoleglycerol phosphate <=> L-Tryptophan + D-Glyceraldehyde 3-phosphate + H2O (R02722, EC 4.2.1.20). Catalysed by tryptophan synthase alpha chain: trpA (MMOS7_10960); tryptophan synthase beta chain: trpB (MMOS7_10970).

[De novo pyrimidine biosynthesis, glutamine (+ PRPP) => UMP (module M00051, complete in this genome)]
1. L-Glutamine <=> Carbamoyl phosphate. 2 ATP + L-Glutamine + HCO3- + H2O <=> 2 ADP + Orthophosphate + L-Glutamate + Carbamoyl phosphate (R00575, EC 6.3.5.5). Catalysed by carbamoyl-phosphate synthase large subunit: carB (MMOS7_11070); carbamoyl-phosphate synthase small subunit: carA (MMOS7_17010).
2. Carbamoyl phosphate <=> N-Carbamoyl-L-aspartate. Carbamoyl phosphate + L-Aspartate <=> Orthophosphate + N-Carbamoyl-L-aspartate (R01397, EC 2.1.3.2). Catalysed by aspartate carbamoyltransferase catalytic subunit: pyrB (MMOS7_17720); aspartate carbamoyltransferase regulatory subunit: pyrI (MMOS7_12120).
3. N-Carbamoyl-L-aspartate <=> (S)-Dihydroorotate. (S)-Dihydroorotate + H2O <=> N-Carbamoyl-L-aspartate (R01993, EC 3.5.2.3). Catalysed by dihydroorotase: pyrC (MMOS7_11030).
4. (S)-Dihydroorotate <=> Orotate. (S)-Dihydroorotate + NAD+ <=> Orotate + H+ + NADH (R01869, EC 1.3.1.14). Catalysed by dihydroorotate dehydrogenase electron transfer subunit: MMOS7_09950; dihydroorotate dehydrogenase (NAD+) catalytic subunit: pyrD (MMOS7_04550).
5. Orotate + 5-Phospho-alpha-D-ribose 1-diphosphate <=> Orotidine 5'-phosphate. Orotidine 5'-phosphate + Diphosphate <=> Orotate + 5-Phospho-alpha-D-ribose 1-diphosphate (R01870, EC 2.4.2.10). Catalysed by orotate phosphoribosyltransferase: pyrE (MMOS7_15980).
6. Orotidine 5'-phosphate <=> UMP. Orotidine 5'-phosphate <=> UMP + CO2 (R00965, EC 4.1.1.23). Catalysed by orotidine-5'-phosphate decarboxylase: pyrF (MMOS7_06460).

[Threonine biosynthesis, aspartate => homoserine => threonine (module M00018, complete in this genome)]
1. L-Aspartate <=> 4-Phospho-L-aspartate. Reaction R00480 (MMOS7_11110), as in step 1 of module M00527.
2. 4-Phospho-L-aspartate <=> L-Aspartate 4-semialdehyde. Reaction R02291 (asd), as in step 2 of module M00527.
3. L-Aspartate 4-semialdehyde <=> L-Homoserine. L-Homoserine + NAD+ <=> L-Aspartate 4-semialdehyde + NADH + H+ (R01773, EC 1.1.1.3). Catalysed by homoserine dehydrogenase: hom (MMOS7_18170). Alternatively: L-Homoserine + NADP+ <=> L-Aspartate 4-semialdehyde + NADPH + H+ (R01775, EC 1.1.1.3). Catalysed by homoserine dehydrogenase: hom.
4. L-Homoserine <=> O-Phospho-L-homoserine. ATP + L-Homoserine <=> ADP + O-Phospho-L-homoserine (R01771, EC 2.7.1.39). Catalysed by homoserine kinase: thrB (MMOS7_03290).
5. O-Phospho-L-homoserine <=> L-Threonine. O-Phospho-L-homoserine + H2O <=> L-Threonine + Orthophosphate (R01466, EC 4.2.3.1). Catalysed by threonine synthase: thrC (MMOS7_01660).

[F420 biosynthesis, archaea (module M00378, complete in this genome)]
1. 5-Amino-6-(1-D-ribitylamino)uracil <=> 5-Amino-5-(4-hydroxybenzyl)-6-(D-ribitylimino)-5,6-dihydrouracil. 5-Amino-6-(1-D-ribitylamino)uracil + L-Tyrosine + S-Adenosyl-L-methionine <=> 5-Amino-5-(4-hydroxybenzyl)-6-(D-ribitylimino)-5,6-dihydrouracil + Iminoglycine + L-Methionine + 5'-Deoxyadenosine (R12161, EC 2.5.1.147). Catalysed by 5-amino-6-(D-ribitylamino)uracil---L-tyrosine 4-hydroxyphenyl transferase: cofH (MMOS7_00820), cofH (MMOS7_00830).
